# Arginine and proline metabolism - Mycobacterium tuberculosis UT205
KEGG pathway mtd00330
Organism: Mycobacterium tuberculosis UT205 (Prokaryotes > Bacteria > Actinomycetota > Mycobacterium)
Derived from the reference map by orthology, which does not show that the pathway is active here.
Class: Metabolism > Amino acid metabolism

## Proline metabolism (module M00972, complete in this genome)
(1) L-Ornithine <=> L-Glutamate 5-semialdehyde. L-Ornithine + 2-Oxoglutarate <=> L-Glutamate 5-semialdehyde + L-Glutamate (R00667, EC 2.6.1.13). Catalysed by ornithine--oxo-acid transaminase: rocD1 (UDA_2322c).
(2) L-Glutamate 5-semialdehyde <=> (S)-1-Pyrroline-5-carboxylate. L-Glutamate 5-semialdehyde <=> (S)-1-Pyrroline-5-carboxylate + H2O (R03314). Non-enzymatic.
(3) (S)-1-Pyrroline-5-carboxylate <=> L-Proline. L-Proline + NAD+ <=> (S)-1-Pyrroline-5-carboxylate + NADH + H+ (R01248, EC 1.5.1.2). Catalysed by pyrroline-5-carboxylate reductase: proC (UDA_0500). Alternatively: L-Proline + NADP+ <=> (S)-1-Pyrroline-5-carboxylate + NADPH + H+ (R01251, EC 1.5.1.2). Catalysed by pyrroline-5-carboxylate reductase: proC.
(4) L-Proline => (S)-1-Pyrroline-5-carboxylate. L-Proline + Quinone <=> (S)-1-Pyrroline-5-carboxylate + Hydroquinone (R01253, EC 1.5.5.2). Catalysed by proline dehydrogenase: UDA_1188.

## Proline biosynthesis, glutamate => proline (module M00015, complete in this genome)
(1) L-Glutamate => L-Glutamyl 5-phosphate. ATP + L-Glutamate <=> ADP + L-Glutamyl 5-phosphate (R00239, EC 2.7.2.11). Catalysed by glutamate 5-kinase: proB (UDA_2439c).
(2) L-Glutamyl 5-phosphate => L-Glutamate 5-semialdehyde. L-Glutamate 5-semialdehyde + Orthophosphate + NADP+ <=> L-Glutamyl 5-phosphate + NADPH + H+ (R03313, EC 1.2.1.41). Catalysed by glutamate-5-semialdehyde dehydrogenase: proA (UDA_2427c).
(3) L-Glutamate 5-semialdehyde <=> (S)-1-Pyrroline-5-carboxylate. L-Glutamate 5-semialdehyde <=> (S)-1-Pyrroline-5-carboxylate + H2O (R03314). Non-enzymatic.
(4) (S)-1-Pyrroline-5-carboxylate <=> L-Proline. Reaction R01251 (proC), as in step 3 of module M00972.

## GABA biosynthesis, eukaryotes, putrescine => GABA (module M00135, partly present)
(1) Putrescine => N-Acetylputrescine. Reaction R01156. No gene is listed for this step.
(2) N-Acetylputrescine => N4-Acetylaminobutanal. N-Acetylputrescine + H2O + Oxygen <=> N4-Acetylaminobutanal + Ammonia + Hydrogen peroxide (R04025, EC 1.4.3.4). Catalysed by monoamine oxidase: aofH (UDA_3170).
(3) N4-Acetylaminobutanal => 4-Acetamidobutanoate. N4-Acetylaminobutanal + NAD+ + H2O <=> 4-Acetamidobutanoate + NADH + H+ (R05050, EC 1.2.1.3). Catalysed by aldehyde dehydrogenase (NAD+): UDA_0147, UDA_0223c, aldA (UDA_0768).
(4) 4-Acetamidobutanoate => 4-Aminobutanoate. Reaction R01987. No gene is listed for this step.

## Further reactions
S-Adenosylmethioninamine + Putrescine => Spermidine. S-Adenosylmethioninamine + Putrescine <=> 5'-Methylthioadenosine + Spermidine (R01920, EC 2.5.1.16). Catalysed by spermidine synthase: speE (UDA_2601).
L-Glutamate 5-semialdehyde => L-Glutamate. L-Glutamate 5-semialdehyde + NADP+ + H2O <=> L-Glutamate + NADPH + H+ (R13148, EC 1.2.1.88). Catalysed by 1-pyrroline-5-carboxylate dehydrogenase: rocA (UDA_1187).
L-Arginine => L-Ornithine. L-Arginine + 2 H2O <=> L-Ornithine + CO2 + 2 Ammonia (R13308, EC 3.5.3.27). Catalysed by arginine dihydrolase: UDA_2323c.
4-Guanidinobutanamide => 4-Guanidinobutanoate. 4-Guanidinobutanamide + H2O <=> 4-Guanidinobutanoate + Ammonia (R03180, EC 3.5.1.4). Catalysed by amidase: amiB2 (UDA_1263), amiA2 (UDA_2363), UDA_3175, amiC (UDA_2888c), amiD (UDA_3375).
4-Aminobutyraldehyde => 4-Aminobutanoate. 4-Aminobutyraldehyde + NADP+ + H2O <=> 4-Aminobutanoate + NADPH + H+ (R01986, EC 1.2.1.3). Catalysed by aldehyde dehydrogenase (NAD+): UDA_0147, UDA_0223c, aldA.
4-Aminobutyraldehyde => 4-Aminobutanoate. 4-Aminobutyraldehyde + NAD+ + H2O <=> 4-Aminobutanoate + NADH + H+ (R02549, EC 1.2.1.3). Catalysed by aldehyde dehydrogenase (NAD+): UDA_0147, UDA_0223c, aldA.
L-Glutamate 5-semialdehyde => L-Glutamate. L-Glutamate 5-semialdehyde + NAD+ + H2O <=> L-Glutamate + NADH + H+ (R00245, EC 1.2.1.88). Catalysed by 1-pyrroline-5-carboxylate dehydrogenase: rocA.
(S)-1-Pyrroline-5-carboxylate => L-Glutamate. (S)-1-Pyrroline-5-carboxylate + NAD+ + 2 H2O <=> L-Glutamate + NADH + H+ (R00707, EC 1.2.1.88). Catalysed by 1-pyrroline-5-carboxylate dehydrogenase: rocA.
L-1-Pyrroline-3-hydroxy-5-carboxylate => Hydroxyproline. Hydroxyproline + NAD+ <=> L-1-Pyrroline-3-hydroxy-5-carboxylate + NADH + H+ (R03291, EC 1.5.1.2). Catalysed by pyrroline-5-carboxylate reductase: proC.
L-1-Pyrroline-3-hydroxy-5-carboxylate => Hydroxyproline. Hydroxyproline + NADP+ <=> L-1-Pyrroline-3-hydroxy-5-carboxylate + NADPH + H+ (R03293, EC 1.5.1.2). Catalysed by pyrroline-5-carboxylate reductase: proC.
L-4-Hydroxyglutamate semialdehyde => L-erythro-4-Hydroxyglutamate. L-erythro-4-Hydroxyglutamate + NADH + H+ <=> L-4-Hydroxyglutamate semialdehyde + NAD+ + H2O (R05051, EC 1.2.1.88). Catalysed by 1-pyrroline-5-carboxylate dehydrogenase: rocA.
L-1-Pyrroline-3-hydroxy-5-carboxylate => L-erythro-4-Hydroxyglutamate. L-1-Pyrroline-3-hydroxy-5-carboxylate + NAD+ + 2 H2O <=> L-erythro-4-Hydroxyglutamate + NADH + H+ (R04444, EC 1.2.1.88). Catalysed by 1-pyrroline-5-carboxylate dehydrogenase: rocA.
L-1-Pyrroline-3-hydroxy-5-carboxylate => L-erythro-4-Hydroxyglutamate. L-1-Pyrroline-3-hydroxy-5-carboxylate + NADP+ + 2 H2O <=> L-erythro-4-Hydroxyglutamate + NADPH + H+ (R04445, EC 1.2.1.88). Catalysed by 1-pyrroline-5-carboxylate dehydrogenase: rocA.
D-Proline => 1-Pyrroline-2-carboxylate. D-Proline + Oxygen <=> 1-Pyrroline-2-carboxylate + Hydrogen peroxide (R02894, EC 1.4.3.3). Catalysed by D-amino-acid oxidase: aao (UDA_1905c).
Peptide => L-Proline. Peptide + H2O <=> L-Proline + Peptide (R00135, EC 3.4.11.5). Catalysed by proline iminopeptidase: pip (UDA_0840c).

## Compounds on the reference map, across all species
Peptide; S-Adenosyl-L-methionine; Pyruvate; L-Glutamate; Glyoxylate; L-Arginine; L-Ornithine; Urea; Putrescine; L-Proline; Agmatine; Sarcosine; p-Coumaroyl-CoA; Creatine; Spermidine; 4-Aminobutanoate; Feruloyl-CoA; 5-Aminopentanoate; N-Carbamoylputrescine; L-Aspartate 4-semialdehyde; Nitric oxide; 4-Aminobutyraldehyde; Guanidinoacetate; Spermine; D-Proline; Creatinine; Homocarnosine; 1,3-Diaminopropane; 4-Guanidinobutanoate; N-Carbamoylsarcosine; 5-Amino-2-oxopentanoic acid; S-Adenosylmethioninamine; Hydroxyproline; L-Glutamate 5-semialdehyde; N-Acetyl-L-glutamate 5-semialdehyde; Nopaline; Phosphocreatine; N-Methylhydantoin; 4-Guanidinobutanal; N-Acetylputrescine; 4-Acetamidobutanoate; 4-Guanidinobutanamide; Phosphoguanidinoacetate; L-Glutamyl 5-phosphate; N2-Succinyl-L-arginine; Norspermidine; N2-Succinyl-L-ornithine; 1-Pyrroline-2-carboxylate; 5-Guanidino-2-oxopentanoate; (S)-1-Pyrroline-5-carboxylate; Octopine; L-1-Pyrroline-3-hydroxy-5-carboxylate; trans-3-Hydroxy-L-proline; N-Succinyl-L-glutamate; N-Succinyl-L-glutamate 5-semialdehyde; N(omega)-Hydroxyarginine; N4-Acetylaminobutanal; L-4-Hydroxyglutamate semialdehyde; L-Arginine phosphate; (4R)-4-Hydroxy-2-oxoglutarate; L-erythro-4-Hydroxyglutamate; Feruloylputrescine; gamma-L-Glutamylputrescine; gamma-Glutamyl-gamma-aminobutyraldehyde; 4-(L-gamma-Glutamylamino)butanoate; Carboxyspermidine; Carboxynorspermidine; p-Coumaroylputrescine; cis-3-Hydroxy-L-proline

## Modules complete in this genome
Proline biosynthesis, glutamate => proline (M00015)
Proline degradation, proline => glutamate (M00970)
Proline metabolism (M00972)

## Related pathways
Citrate cycle (TCA cycle); Arginine biosynthesis; Alanine, aspartate and glutamate metabolism; Glycine, serine and threonine metabolism; Cysteine and methionine metabolism; Lysine degradation; beta-Alanine metabolism; D-Amino acid metabolism; Glutathione metabolism; Glyoxylate and dicarboxylate metabolism; Butanoate metabolism; Pantothenate and CoA biosynthesis
